Pathway: Degradation of aromatic compounds - Rhodococcus qingshengii
KEGG pathway rqi01220
Organism: Rhodococcus qingshengii (Prokaryotes > Bacteria > Actinomycetota > Rhodococcus)
The steps and any description are KEGG's general ones. This genome's genes are matched to them by orthology.
Class: Pathway map

Benzoate degradation, benzoate => catechol / methylbenzoate => methylcatechol (module M00551, complete in this genome):
Step 1: Benzoate => (1R,6S)-1,6-Dihydroxycyclohexa-2,4-diene-1-carboxylate. Benzoate + NADH + H+ + Oxygen <=> (1R,6S)-1,6-Dihydroxycyclohexa-2,4-diene-1-carboxylate + NAD+ (R05621, EC 1.14.12.10). Catalysed by benzoate/toluate 1,2-dioxygenase subunit alpha: benA (C1M55_27395); benzoate/toluate 1,2-dioxygenase subunit beta: benB (C1M55_27400); benzoate/toluate 1,2-dioxygenase reductase component: C1M55_27405.
Step 2: (1R,6S)-1,6-Dihydroxycyclohexa-2,4-diene-1-carboxylate => Catechol. (1R,6S)-1,6-Dihydroxycyclohexa-2,4-diene-1-carboxylate + NAD+ <=> Catechol + NADH + CO2 + H+ (R00813, EC 1.3.1.25). Catalysed by dihydroxycyclohexadiene carboxylate dehydrogenase: benD (C1M55_27410).
Step 3: New starting compound: Toluate => cis-1,2-Dihydroxy-4-methylcyclohexa-3,5-diene-1-carboxylate. Toluate + Oxygen + NADH + H+ <=> cis-1,2-Dihydroxy-4-methylcyclohexa-3,5-diene-1-carboxylate + NAD+ (R05290, EC 1.14.12.-). Catalysed by benzoate/toluate 1,2-dioxygenase subunit alpha: benA; benzoate/toluate 1,2-dioxygenase subunit beta: benB; benzoate/toluate 1,2-dioxygenase reductase component: C1M55_27405.
Step 4: cis-1,2-Dihydroxy-4-methylcyclohexa-3,5-diene-1-carboxylate => 4-Methylcatechol. cis-1,2-Dihydroxy-4-methylcyclohexa-3,5-diene-1-carboxylate + NAD+ <=> 4-Methylcatechol + CO2 + NADH + H+ (R05292, EC 1.3.1.67). Catalysed by dihydroxycyclohexadiene carboxylate dehydrogenase: benD.
Step 5: New starting compound: o-Toluate => 1,2-Dihydroxy-6-methylcyclohexa-3,5-dienecarboxylate. o-Toluate + Oxygen + NADH + H+ <=> 1,2-Dihydroxy-6-methylcyclohexa-3,5-dienecarboxylate + NAD+ (R05428, EC 1.14.12.-). Catalysed by benzoate/toluate 1,2-dioxygenase subunit alpha: benA; benzoate/toluate 1,2-dioxygenase subunit beta: benB; benzoate/toluate 1,2-dioxygenase reductase component: C1M55_27405.
Step 6: 1,2-Dihydroxy-6-methylcyclohexa-3,5-dienecarboxylate => 2,3-Dihydroxytoluene. 1,2-Dihydroxy-6-methylcyclohexa-3,5-dienecarboxylate + NAD+ <=> 2,3-Dihydroxytoluene + NADH + CO2 + H+ (R05314, EC 1.3.1.68). Catalysed by dihydroxycyclohexadiene carboxylate dehydrogenase: benD.
Step 7: New starting compound: m-Methylbenzoate => 1,6-Dihydroxy-5-methylcyclohexa-2,4-dienecarboxylate. m-Methylbenzoate + NADH + Oxygen + H+ <=> 1,6-Dihydroxy-5-methylcyclohexa-2,4-dienecarboxylate + NAD+ (R05665, EC 1.14.12.-). Catalysed by benzoate/toluate 1,2-dioxygenase subunit alpha: benA; benzoate/toluate 1,2-dioxygenase subunit beta: benB; benzoate/toluate 1,2-dioxygenase reductase component: C1M55_27405.
Step 8: 1,6-Dihydroxy-5-methylcyclohexa-2,4-dienecarboxylate => 2,3-Dihydroxytoluene. 1,6-Dihydroxy-5-methylcyclohexa-2,4-dienecarboxylate + NAD+ <=> 2,3-Dihydroxytoluene + CO2 + NADH + H+ (R05309, EC 1.3.1.-). Catalysed by dihydroxycyclohexadiene carboxylate dehydrogenase: benD.

Trans-cinnamate degradation, trans-cinnamate => acetyl-CoA (module M00545, complete in this genome):
Step 1: trans-Cinnamate => cis-3-(3-Carboxyethenyl)-3,5-cyclohexadiene-1,2-diol. trans-Cinnamate + Oxygen + NADH + H+ <=> cis-3-(3-Carboxyethenyl)-3,5-cyclohexadiene-1,2-diol + NAD+ (R06783, EC 1.14.12.19). Catalysed by 3-phenylpropionate/trans-cinnamate dioxygenase ferredoxin reductase component: C1M55_04125, C1M55_18850.
Step 2: cis-3-(3-Carboxyethenyl)-3,5-cyclohexadiene-1,2-diol => trans-2,3-Dihydroxycinnamate. Reaction R06785. No gene is listed for this step.
Step 3: From the substrate of step 1: trans-Cinnamate => trans-3-Hydroxycinnamate. Reaction R06781. No gene is listed for this step.
Step 4: trans-3-Hydroxycinnamate => trans-2,3-Dihydroxycinnamate. trans-3-Hydroxycinnamate + Oxygen + NADH + H+ <=> trans-2,3-Dihydroxycinnamate + H2O + NAD+ (R06787, EC 1.14.13.127). Catalysed by 3-(3-hydroxy-phenyl)propionate hydroxylase: C1M55_19510.
Step 5: trans-2,3-Dihydroxycinnamate => 2-Hydroxy-6-ketononatrienedioate. trans-2,3-Dihydroxycinnamate + Oxygen <=> 2-Hydroxy-6-ketononatrienedioate (R06788, EC 1.13.11.16). Catalysed by 2,3-dihydroxyphenylpropionate 1,2-dioxygenase: C1M55_01885.
Step 6: 2-Hydroxy-6-ketononatrienedioate => 2-Hydroxy-2,4-pentadienoate. 2-Hydroxy-6-ketononatrienedioate + H2O <=> 2-Hydroxy-2,4-pentadienoate + Fumarate (R06789, EC 3.7.1.14). Catalysed by 2-hydroxy-6-oxonona-2,4-dienedioate hydrolase: C1M55_01860, C1M55_01890, C1M55_30820.
Step 7: 2-Hydroxy-2,4-pentadienoate => 4-Hydroxy-2-oxopentanoate. 2-Hydroxy-2,4-pentadienoate + H2O <=> 4-Hydroxy-2-oxopentanoate (R02601, EC 4.2.1.80). Catalysed by 2-keto-4-pentenoate hydratase: C1M55_04075, C1M55_29415.
Step 8: 4-Hydroxy-2-oxopentanoate => Acetaldehyde. Acetaldehyde + Pyruvate <=> 4-Hydroxy-2-oxopentanoate (R00750, EC 4.1.3.39). Catalysed by 4-hydroxy 2-oxovalerate aldolase: dmpG (C1M55_04085), dmpG (C1M55_29425).
Step 9: Acetaldehyde => Acetyl-CoA. Acetaldehyde + CoA + NAD+ <=> Acetyl-CoA + NADH + H+ (R00228, EC 1.2.1.10). Catalysed by acetaldehyde dehydrogenase: C1M55_04080, C1M55_29420.

Catechol ortho-cleavage, catechol => 3-oxoadipate (module M00568, complete in this genome):
Step 1: Catechol => cis,cis-Muconate. Catechol + Oxygen <=> cis,cis-Muconate (R00817, EC 1.13.11.1). Catalysed by catechol 1,2-dioxygenase: catA (C1M55_27370).
Step 2: cis,cis-Muconate <=> (S)-5-Oxo-2,5-dihydrofuran-2-acetate (R06989, EC 5.5.1.1). Catalysed by muconate cycloisomerase: C1M55_27365.
Step 3: (S)-5-Oxo-2,5-dihydrofuran-2-acetate <=> 2-Oxo-2,3-dihydrofuran-5-acetate (R06990, EC 5.3.3.4). Catalysed by muconolactone D-isomerase: catC (C1M55_27360).
Step 4: 2-Oxo-2,3-dihydrofuran-5-acetate => 3-Oxoadipate. 2-Oxo-2,3-dihydrofuran-5-acetate + H2O <=> 3-Oxoadipate (R02991, EC 3.1.1.24). Catalysed by 3-oxoadipate enol-lactonase / 4-carboxymuconolactone decarboxylase: C1M55_26665.

Xylene degradation, xylene => methylbenzoate (module M00537, partly present):
Step 1: p-Xylene => 4-Methylbenzyl alcohol. Reaction R05288. No gene is listed for this step.
Step 2: 4-Methylbenzyl alcohol => p-Tolualdehyde. 4-Methylbenzyl alcohol + NAD+ <=> p-Tolualdehyde + NADH + H+ (R05282, EC 1.1.1.90). Catalysed by aryl-alcohol dehydrogenase: C1M55_24375.
Step 3: p-Tolualdehyde => Toluate. p-Tolualdehyde + NADP+ + H2O <=> Toluate + NADPH + H+ (R05289, EC 1.2.1.28). Catalysed by benzaldehyde dehydrogenase (NAD): C1M55_27350, C1M55_28470.
Step 4: New starting compound: o-Xylene => 2-Methylbenzyl alcohol. Reaction R05442. No gene is listed for this step.
Step 5: 2-Methylbenzyl alcohol => 2-Methylbenzaldehyde. 2-Methylbenzyl alcohol + NAD+ <=> 2-Methylbenzaldehyde + NADH + H+ (R05348, EC 1.1.1.90). Catalysed by aryl-alcohol dehydrogenase: C1M55_24375.
Step 6: 2-Methylbenzaldehyde => o-Toluate. 2-Methylbenzaldehyde + NADP+ + H2O <=> o-Toluate + NADPH + H+ (R05663, EC 1.2.1.28). Catalysed by benzaldehyde dehydrogenase (NAD): C1M55_27350, C1M55_28470.
Step 7: New starting compound: m-Xylene => 3-Methylbenzyl alcohol. Reaction R05443. No gene is listed for this step.
Step 8: 3-Methylbenzyl alcohol => 3-Methylbenzaldehyde. 3-Methylbenzyl alcohol + NAD+ <=> 3-Methylbenzaldehyde + NADH + H+ (R05347, EC 1.1.1.90). Catalysed by aryl-alcohol dehydrogenase: C1M55_24375.
Step 9: 3-Methylbenzaldehyde => m-Methylbenzoate. 3-Methylbenzaldehyde + NADP+ + H2O <=> m-Methylbenzoate + NADPH + H+ (R05664, EC 1.2.1.28). Catalysed by benzaldehyde dehydrogenase (NAD): C1M55_27350, C1M55_28470.

Toluene degradation, toluene => benzoate (module M00538, partly present):
Step 1: Toluene => Benzyl alcohol. Reaction R02550. No gene is listed for this step.
Step 2: Benzyl alcohol => Benzaldehyde. Benzyl alcohol + NAD+ <=> Benzaldehyde + NADH + H+ (R01763, EC 1.1.1.90). Catalysed by aryl-alcohol dehydrogenase: C1M55_24375.
Step 3: Benzaldehyde => Benzoate. Benzaldehyde + NAD+ + H2O <=> Benzoate + NADH + H+ (R01419, EC 1.2.1.28). Catalysed by benzaldehyde dehydrogenase (NAD): C1M55_27350, C1M55_28470.

Further reactions:
- 2-Hydroxymuconate semialdehyde => 2-Hydroxymuconate. 2-Hydroxymuconate semialdehyde + NAD+ + H2O <=> 2-Hydroxymuconate + NADH + H+ (R02762, EC 1.2.1.85). Catalysed by aminomuconate-semialdehyde/2-hydroxymuconate-6-semialdehyde dehydrogenase: C1M55_02645.
- gamma-Oxalocrotonate => 2-Hydroxy-2,4-pentadienoate. gamma-Oxalocrotonate <=> 2-Hydroxy-2,4-pentadienoate + CO2 (R02602, EC 4.1.1.77). Catalysed by 2-oxo-3-hexenedioate decarboxylase: C1M55_02650.
- 2-Hydroxy-5-methyl-cis,cis-muconic semialdehyde => 2-Hydroxy-5-methyl-cis,cis-muconate. 2-Hydroxy-5-methyl-cis,cis-muconic semialdehyde + NAD+ + H2O <=> 2-Hydroxy-5-methyl-cis,cis-muconate + NADH + H+ (R05353, EC 1.2.1.85). Catalysed by aminomuconate-semialdehyde/2-hydroxymuconate-6-semialdehyde dehydrogenase: C1M55_02645.
- 2-Oxo-5-methyl-cis-muconate => 2-Hydroxy-cis-hex-2,4-dienoate. 2-Oxo-5-methyl-cis-muconate <=> 2-Hydroxy-cis-hex-2,4-dienoate + CO2 (R05374, EC 4.1.1.77). Catalysed by 2-oxo-3-hexenedioate decarboxylase: C1M55_02650.
- Succinate + 2-Hydroxy-2,4-pentadienoate => 2-Hydroxy-6-oxonona-2,4-diene-1,9-dioate. 2-Hydroxy-2,4-pentadienoate + Succinate <=> 2-Hydroxy-6-oxonona-2,4-diene-1,9-dioate + H2O (R02603, EC 3.7.1.14). Catalysed by 2-hydroxy-6-oxonona-2,4-dienedioate hydrolase: C1M55_01860, C1M55_01890, C1M55_30820.
- 4-Methylcatechol => 3-Methyl-cis,cis-hexadienedioate. 4-Methylcatechol + Oxygen <=> 3-Methyl-cis,cis-hexadienedioate (R05299, EC 1.13.11.1). Catalysed by catechol 1,2-dioxygenase: catA.
- 3-Methyl-cis,cis-hexadienedioate <=> 3-Methylmuconolactone (R09229, EC 5.5.1.1). Catalysed by muconate cycloisomerase: C1M55_27365.
- Toluate => cis-1,2-Dihydroxy-4-methylcyclohexa-3,5-diene-1-carboxylate. Toluate + Oxygen + NADPH + H+ <=> cis-1,2-Dihydroxy-4-methylcyclohexa-3,5-diene-1-carboxylate + NADP+ (R05291, EC 1.14.12.-). Catalysed by benzoate/toluate 1,2-dioxygenase subunit alpha: benA; benzoate/toluate 1,2-dioxygenase subunit beta: benB; benzoate/toluate 1,2-dioxygenase reductase component: C1M55_27405.
- cis-1,2-Dihydroxy-4-methylcyclohexa-3,5-diene-1-carboxylate => 4-Methylcatechol. cis-1,2-Dihydroxy-4-methylcyclohexa-3,5-diene-1-carboxylate + NADP+ <=> 4-Methylcatechol + CO2 + NADPH + H+ (R05293, EC 1.3.1.67). Catalysed by dihydroxycyclohexadiene carboxylate dehydrogenase: benD.
- 3,4-Dihydroxybenzoate => 3-Carboxy-cis,cis-muconate. 3,4-Dihydroxybenzoate + Oxygen <=> 3-Carboxy-cis,cis-muconate (R01631, EC 1.13.11.3). Catalysed by protocatechuate 3,4-dioxygenase, alpha subunit: pcaG (C1M55_26655); protocatechuate 3,4-dioxygenase, beta subunit: pcaH (C1M55_26650).
- 3-Carboxy-cis,cis-muconate => 2-Carboxy-2,5-dihydro-5-oxofuran-2-acetate. 2-Carboxy-2,5-dihydro-5-oxofuran-2-acetate <=> 3-Carboxy-cis,cis-muconate (R03307, EC 5.5.1.2). Catalysed by 3-carboxy-cis,cis-muconate cycloisomerase: pcaB (C1M55_26660).
- 2-Carboxy-2,5-dihydro-5-oxofuran-2-acetate => 2-Oxo-2,3-dihydrofuran-5-acetate. 2-Carboxy-2,5-dihydro-5-oxofuran-2-acetate <=> 2-Oxo-2,3-dihydrofuran-5-acetate + CO2 (R03470, EC 4.1.1.44). Catalysed by 4-carboxymuconolactone decarboxylase: C1M55_16850, C1M55_20955; 3-oxoadipate enol-lactonase / 4-carboxymuconolactone decarboxylase: C1M55_26665.
- 4-Hydroxybenzoate => 3,4-Dihydroxybenzoate. 4-Hydroxybenzoate + Oxygen + NADPH + H+ <=> 3,4-Dihydroxybenzoate + NADP+ + H2O (R01298, EC 1.14.13.2). Catalysed by p-hydroxybenzoate 3-monooxygenase: C1M55_28450.
- Benzoate => (1R,6S)-1,6-Dihydroxycyclohexa-2,4-diene-1-carboxylate. Benzoate + NADPH + H+ + Oxygen <=> (1R,6S)-1,6-Dihydroxycyclohexa-2,4-diene-1-carboxylate + NADP+ (R05622, EC 1.14.12.10). Catalysed by benzoate/toluate 1,2-dioxygenase subunit alpha: benA; benzoate/toluate 1,2-dioxygenase subunit beta: benB; benzoate/toluate 1,2-dioxygenase reductase component: C1M55_27405.
- 3-Hydroxybenzaldehyde => 3-Hydroxybenzoate. 3-Hydroxybenzaldehyde + NAD+ + H2O <=> 3-Hydroxybenzoate + NADH + H+ (R07667, EC 1.2.1.28). Catalysed by benzaldehyde dehydrogenase (NAD): C1M55_27350, C1M55_28470.
- epsilon-Caprolactone => 6-Hydroxyhexanoic acid. epsilon-Caprolactone + H2O <=> 6-Hydroxyhexanoic acid (R03751, EC 3.1.1.17, 3.1.1.83). Catalysed by gluconolactonase: C1M55_30530; epsilon-lactone hydrolase: C1M55_20365, C1M55_26785.
- 4-Hydroxyphenylacetate => 3,4-Dihydroxyphenylacetate. 4-Hydroxyphenylacetate + Oxygen + NADH + H+ <=> 3,4-Dihydroxyphenylacetate + NAD+ + H2O (R02698, EC 1.14.14.9). Catalysed by 4-hydroxyphenylacetate 3-monooxygenase: C1M55_27390.
- 3,4-Dihydroxy-9,10-secoandrosta-1,3,5(10)-triene-9,17-dione => 3-Hydroxy-5,9,17-trioxo-4,5:9,10-disecoandrosta-1(10),2-dien-4-oate. 3,4-Dihydroxy-9,10-secoandrosta-1,3,5(10)-triene-9,17-dione + Oxygen <=> 3-Hydroxy-5,9,17-trioxo-4,5:9,10-disecoandrosta-1(10),2-dien-4-oate (R04597, EC 1.13.11.25). Catalysed by 3,4-dihydroxy-9,10-secoandrosta-1,3,5(10)-triene-9,17-dione 4,5-dioxygenase: C1M55_04160, bphC (C1M55_06995), bphC (C1M55_26050).
- 3-Hydroxy-5,9,17-trioxo-4,5:9,10-disecoandrosta-1(10),2-dien-4-oate => 3-[(3aS,4S,7aS)-7a-Methyl-1,5-dioxo-octahydro-1H-inden-4-yl]propanoate. 3-Hydroxy-5,9,17-trioxo-4,5:9,10-disecoandrosta-1(10),2-dien-4-oate + H2O <=> 3-[(3aS,4S,7aS)-7a-Methyl-1,5-dioxo-octahydro-1H-inden-4-yl]propanoate + (2Z,4Z)-2-Hydroxyhexa-2,4-dienoate (R09883, EC 3.7.1.17). Catalysed by 4,5:9,10-diseco-3-hydroxy-5,9,17-trioxoandrosta-1(10),2-diene-4-oate hydrolase: C1M55_04155.
- 2,4-Dichlorophenol => 3,5-Dichlorocatechol. 2,4-Dichlorophenol + Oxygen + NADPH + H+ <=> 3,5-Dichlorocatechol + NADP+ + H2O (R03997, EC 1.14.13.20). Catalysed by 2,4-dichlorophenol 6-monooxygenase: C1M55_30810.
- 2-Chloromaleylacetate => 2-Maleylacetate. 2-Chloromaleylacetate + NADH <=> 2-Maleylacetate + NAD+ + Cl- (R05355, EC 1.3.1.32). Catalysed by maleylacetate reductase: C1M55_04350, C1M55_29715.
- 4-Chlorophenol => 4-Chlorocatechol. 4-Chlorophenol + Oxygen + NADPH + H+ <=> 4-Chlorocatechol + NADP+ + H2O (R05441, EC 1.14.13.20). Catalysed by 2,4-dichlorophenol 6-monooxygenase: C1M55_30810.
- (4R,7R)-4-Isopropenyl-7-methyl-2-oxo-oxepanone => (3R)-6-Hydroxy-3-isopropenyl-heptanoate. (4R,7R)-4-Isopropenyl-7-methyl-2-oxo-oxepanone + H2O <=> (3R)-6-Hydroxy-3-isopropenyl-heptanoate (R06390, EC 3.1.1.83). Catalysed by epsilon-lactone hydrolase: C1M55_20365, C1M55_26785.
- 3-(3-Hydroxyphenyl)propanoic acid => 3-(2,3-Dihydroxyphenyl)propanoate. 3-(3-Hydroxyphenyl)propanoic acid + Oxygen + NADH + H+ <=> 3-(2,3-Dihydroxyphenyl)propanoate + H2O + NAD+ (R06786, EC 1.14.13.127). Catalysed by 3-(3-hydroxy-phenyl)propionate hydroxylase: C1M55_19510.
- 3-(2,3-Dihydroxyphenyl)propanoate => 2-Hydroxy-6-oxonona-2,4-diene-1,9-dioate. 3-(2,3-Dihydroxyphenyl)propanoate + Oxygen <=> 2-Hydroxy-6-oxonona-2,4-diene-1,9-dioate (R04376, EC 1.13.11.16). Catalysed by 2,3-dihydroxyphenylpropionate 1,2-dioxygenase: C1M55_01885.
- Phenylpropanoate => cis-3-(Carboxy-ethyl)-3,5-cyclo-hexadiene-1,2-diol. Phenylpropanoate + Oxygen + NADH + H+ <=> cis-3-(Carboxy-ethyl)-3,5-cyclo-hexadiene-1,2-diol + NAD+ (R06782, EC 1.14.12.19). Catalysed by 3-phenylpropionate/trans-cinnamate dioxygenase ferredoxin reductase component: C1M55_04125, C1M55_18850.
- 1-Hydroxymethylnaphthalene => 1-Naphthaldehyde. 1-Hydroxymethylnaphthalene + NAD+ <=> 1-Naphthaldehyde + NADH + H+ (R06917, EC 1.1.1.1). Catalysed by S-(hydroxymethyl)glutathione dehydrogenase / alcohol dehydrogenase: C1M55_18125; alcohol dehydrogenase, propanol-preferring: C1M55_12475, C1M55_29005.
- (2-Naphthyl)methanol => 2-Naphthaldehyde. (2-Naphthyl)methanol + NAD+ <=> 2-Naphthaldehyde + NADH + H+ (R06927, EC 1.1.1.1). Catalysed by S-(hydroxymethyl)glutathione dehydrogenase / alcohol dehydrogenase: C1M55_18125; alcohol dehydrogenase, propanol-preferring: C1M55_12475, C1M55_29005.
- 2-Bromomaleylacetate => 2-Maleylacetate. 2-Bromomaleylacetate + NADH + H+ <=> 2-Maleylacetate + NAD+ + Bromide (R07781, EC 1.3.1.32). Catalysed by maleylacetate reductase: C1M55_04350, C1M55_29715.
- 2-Fluorobenzoate => 6-Fluorocyclohexadiene-cis,cis-1,2-diol-1-carboxylate. 2-Fluorobenzoate + NADH + H+ + Oxygen <=> 6-Fluorocyclohexadiene-cis,cis-1,2-diol-1-carboxylate + NAD+ (R08101, EC 1.14.12.10). Catalysed by benzoate/toluate 1,2-dioxygenase subunit alpha: benA; benzoate/toluate 1,2-dioxygenase subunit beta: benB; benzoate/toluate 1,2-dioxygenase reductase component: C1M55_27405.
- 3-Fluorobenzoate => 5-Fluorocyclohexadiene-cis,cis-1,2-diol-1-carboxylate. 3-Fluorobenzoate + NADH + H+ + Oxygen <=> 5-Fluorocyclohexadiene-cis,cis-1,2-diol-1-carboxylate + NAD+ (R08109, EC 1.14.12.10). Catalysed by benzoate/toluate 1,2-dioxygenase subunit alpha: benA; benzoate/toluate 1,2-dioxygenase subunit beta: benB; benzoate/toluate 1,2-dioxygenase reductase component: C1M55_27405.
- 5-Fluorocyclohexadiene-cis,cis-1,2-diol-1-carboxylate => 4-Fluorocatechol. 5-Fluorocyclohexadiene-cis,cis-1,2-diol-1-carboxylate + NAD+ <=> 4-Fluorocatechol + NADH + CO2 + H+ (R08112, EC 1.3.1.25). Catalysed by dihydroxycyclohexadiene carboxylate dehydrogenase: benD.
- 4-Fluorobenzoate => 4-Fluorocyclohexadiene-cis,cis-1,2-diol-1-carboxylate. 4-Fluorobenzoate + NADH + H+ + Oxygen <=> 4-Fluorocyclohexadiene-cis,cis-1,2-diol-1-carboxylate + NAD+ (R08110, EC 1.14.12.10). Catalysed by benzoate/toluate 1,2-dioxygenase subunit alpha: benA; benzoate/toluate 1,2-dioxygenase subunit beta: benB; benzoate/toluate 1,2-dioxygenase reductase component: C1M55_27405.
- 4-Fluorocyclohexadiene-cis,cis-1,2-diol-1-carboxylate => 4-Fluorocatechol. 4-Fluorocyclohexadiene-cis,cis-1,2-diol-1-carboxylate + NAD+ <=> 4-Fluorocatechol + NADH + CO2 + H+ (R08113, EC 1.3.1.25). Catalysed by dihydroxycyclohexadiene carboxylate dehydrogenase: benD.

Modules complete in this genome:
- Trans-cinnamate degradation, trans-cinnamate => acetyl-CoA (M00545)
- Benzoate degradation, benzoate => catechol / methylbenzoate => methylcatechol (M00551)
- Catechol ortho-cleavage, catechol => 3-oxoadipate (M00568)
